iAF1260 (SysBioChalmers/nomenclature-toolbox): Methionine Metabolism
Organism: Escherichia coli str. K-12 substr. MG1655
14 reactions and 14 genes.

1. Homoserine O-succinyltransferase (HSST), EC 2.3.1.46
   L-Homoserine + Succinyl-CoA → CoA + O-Succinyl-L-homoserine  (cytosol)
   Genes: metA

2. O-succinylhomoserine lyase (L-cysteine) (SHSL1), EC 2.5.1.48
   L-Cysteine + O-Succinyl-L-homoserine → L-Cystathionine + H+ + Succinate  (cytosol)
   Genes: metB

3. Cystathionine b-lyase (CYSTL), EC 4.4.1.8
   L-Cystathionine + H2O → L-Homocysteine + Ammonium + Pyruvate  (cytosol)
   Genes: malY or metC

4. Homocysteine S-methyltransferase (HCYSMT), EC 2.1.1, 2.1.1.10
   S-Adenosyl-L-methionine + L-Homocysteine → S-Adenosyl-L-homocysteine + H+ + L-Methionine  (cytosol)
   Genes: mmuM

5. S-adenosylhomocysteine nucleosidase (AHCYSNS), EC 3.2.2.9
   S-Adenosyl-L-homocysteine + H2O → Adenine + S-Ribosyl-L-homocysteine  (cytosol)
   Genes: mtn

6. S-ribosylhomocysteine cleavage enzyme (RHCCE), EC 4.4.1.21
   S-Ribosyl-L-homocysteine → 4,5-dihydroxy-2,3-pentanedione + L-Homocysteine  (cytosol)
   Genes: luxS

7. 4,5-dihydroxy-2,3-pentanedione cyclization (spontaneous) (DHPTDCs)
   4,5-dihydroxy-2,3-pentanedione → H2O + 4-hydroxy-5-methyl-3(2H)-furanone  (cytosol)
   Genes: none (spontaneous)

8. Homocysteine Methyltransferase (HCYSMT2), EC 2.1.1.10
   L-Homocysteine + S-Methyl-L-methionine → H+ + 2 L-Methionine  (cytosol)
   Genes: mmuM

9. Methionine adenosyltransferase (METAT), EC 2.5.1.6
   ATP + H2O + L-Methionine → S-Adenosyl-L-methionine + Phosphate + Diphosphate  (cytosol)
   Genes: metK

10. Methionine oxidation (spontaneous) (METOX1s)
   Hydrogen peroxide + L-Methionine → H2O + L-Methionine Sulfoxide  (cytosol)
   Genes: none (spontaneous)

11. L-methionine-S-oxide reductase (METSOXR1), EC 1.8.4.13, 1.8.4.14
   L-Methionine Sulfoxide + Reduced thioredoxin → H2O + L-Methionine + Oxidized thioredoxin  (cytosol)
   Genes: (trxC and msrA) or (trxA and msrA)

12. Methionine oxidation 2 (spontaneous) (METOX2s)
   Hydrogen peroxide + L-Methionine → H2O + L-methionine-R-sulfoxide  (cytosol)
   Genes: none (spontaneous)

13. L-methionine-R-sulfoxide reductase (METSOXR2), EC 1.8.4.14
   L-methionine-R-sulfoxide + Reduced thioredoxin → H2O + L-Methionine + Oxidized thioredoxin  (cytosol)
   Genes: (trxC and msrB) or (trxA and msrB)

14. Methionine synthase (METS), EC 2.1.1.13
   5-Methyltetrahydrofolate + L-Homocysteine → H+ + L-Methionine + 5,6,7,8-Tetrahydrofolate  (cytosol)
   Genes: metH or metE

Genes: mtn, malY, metC, mmuM, metA, metK, metH, metE, trxC, msrA, trxA, msrB, luxS, metB